A KEGG organism pathway
Organism: Leptotrichia hofstadii (Prokaryotes > Bacteria > Fusobacteriota > Leptotrichia)
Projected from a reference pathway through KEGG orthologs, so not all of it need apply to this organism.
Only part of this genome's gene assignments is listed here.

[Reaction sequence 1]
1) alpha-D-Glucose => alpha-D-Glucose 6-phosphate. ATP + alpha-D-Glucose <=> ADP + alpha-D-Glucose 6-phosphate (R01786, EC 2.7.1.2). Catalysed by glucokinase: JCM16775_1148.
2) alpha-D-Glucose 6-phosphate <=> D-Fructose 6-phosphate (R13199, EC 5.3.1.9). Catalysed by glucose-6-phosphate isomerase: pgi (JCM16775_0148).
3) D-Fructose 6-phosphate => D-Fructose 1,6-bisphosphate. ATP + D-Fructose 6-phosphate <=> ADP + D-Fructose 1,6-bisphosphate (R00756, EC 2.7.1.11). Catalysed by 6-phosphofructokinase 1: JCM16775_1428.
4) D-Fructose 1,6-bisphosphate <=> Glycerone phosphate + D-Glyceraldehyde 3-phosphate (R01068, EC 4.1.2.13). Catalysed by fructose-bisphosphate aldolase, class I: fda (JCM16775_0801); fructose-bisphosphate aldolase, class II: JCM16775_2255.
5) Glycerone phosphate <=> D-Glyceraldehyde 3-phosphate. D-Glyceraldehyde 3-phosphate <=> Glycerone phosphate (R01015, EC 5.3.1.1). Catalysed by triosephosphate isomerase (TIM): JCM16775_0656.
6) D-Glyceraldehyde 3-phosphate <=> 3-Phospho-D-glyceroyl phosphate. D-Glyceraldehyde 3-phosphate + Orthophosphate + NAD+ <=> 3-Phospho-D-glyceroyl phosphate + NADH + H+ (R01061, EC 1.2.1.12). Catalysed by glyceraldehyde 3-phosphate dehydrogenase (phosphorylating): JCM16775_2392.
7) 3-Phospho-D-glyceroyl phosphate <=> 3-Phospho-D-glycerate. ATP + 3-Phospho-D-glycerate <=> ADP + 3-Phospho-D-glyceroyl phosphate (R01512, EC 2.7.2.3). Catalysed by phosphoglycerate kinase: JCM16775_0173.
8) 3-Phospho-D-glycerate <=> 2-Phospho-D-glycerate. 2-Phospho-D-glycerate <=> 3-Phospho-D-glycerate (R01518, EC 5.4.2.11, 5.4.2.12). Catalysed by 2,3-bisphosphoglycerate-dependent phosphoglycerate mutase: JCM16775_0273; 2,3-bisphosphoglycerate-independent phosphoglycerate mutase: JCM16775_0625.
9) 2-Phospho-D-glycerate <=> Phosphoenolpyruvate. 2-Phospho-D-glycerate <=> Phosphoenolpyruvate + H2O (R00658, EC 4.2.1.11). Catalysed by enolase 1/2/3: eno (JCM16775_0290).
10) Phosphoenolpyruvate => Pyruvate. ATP + Pyruvate <=> ADP + Phosphoenolpyruvate (R00200, EC 2.7.1.40). Catalysed by pyruvate kinase: JCM16775_1427.

[Reaction sequence 2]
1) Oxaloacetate + Acetyl-CoA <=> Citrate. Citrate + CoA <=> Acetyl-CoA + H2O + Oxaloacetate (R00351, EC 2.3.3.5). Catalysed by 2-methylcitrate synthase: JCM16775_1142.
2) Citrate => Isocitrate. Citrate <=> cis-Aconitate + H2O (R01325, EC 4.2.1.3). Catalysed by aconitate hydratase A / 2-methylisocitrate dehydratase: JCM16775_1140. Then: Isocitrate <=> cis-Aconitate + H2O (R01900, EC 4.2.1.3). Catalysed by aconitate hydratase A / 2-methylisocitrate dehydratase: JCM16775_1140. Alternatively: Citrate <=> Isocitrate (R01324, EC 4.2.1.3). Catalysed by aconitate hydratase A / 2-methylisocitrate dehydratase: JCM16775_1140.
3) Isocitrate <=> 2-Oxoglutarate. Isocitrate + NAD+ <=> 2-Oxoglutarate + CO2 + NADH + H+ (R00709, EC 1.1.1.41). Catalysed by isocitrate dehydrogenase (NAD+): JCM16775_1141.

[Reaction sequence 3]
1) Pyruvate + Thiamin diphosphate => 2-(alpha-Hydroxyethyl)thiamine diphosphate. Pyruvate + Thiamin diphosphate <=> 2-(alpha-Hydroxyethyl)thiamine diphosphate + CO2 (R00014, EC 1.2.4.1). Catalysed by pyruvate dehydrogenase E1 component subunit alpha: JCM16775_0836; pyruvate dehydrogenase E1 component subunit beta: JCM16775_0837.
2) 2-(alpha-Hydroxyethyl)thiamine diphosphate + Enzyme N6-(lipoyl)lysine <=> [Dihydrolipoyllysine-residue acetyltransferase] S-acetyldihydrolipoyllysine + Thiamin diphosphate (R03270, EC 1.2.4.1). Catalysed by pyruvate dehydrogenase E1 component subunit alpha: JCM16775_0836; pyruvate dehydrogenase E1 component subunit beta: JCM16775_0837.
3) [Dihydrolipoyllysine-residue acetyltransferase] S-acetyldihydrolipoyllysine => Acetyl-CoA + Enzyme N6-(dihydrolipoyl)lysine. Acetyl-CoA + Enzyme N6-(dihydrolipoyl)lysine <=> CoA + [Dihydrolipoyllysine-residue acetyltransferase] S-acetyldihydrolipoyllysine (R02569, EC 2.3.1.12). Catalysed by pyruvate dehydrogenase E2 component (dihydrolipoyllysine-residue acetyltransferase): JCM16775_0838.
* Alternative to steps 1-3: Pyruvate => Acetyl-CoA. Pyruvate + CoA + NAD+ <=> Acetyl-CoA + CO2 + NADH + H+ (R00209, EC 1.2.1.104). Catalysed by pyruvate dehydrogenase E1 component subunit alpha: JCM16775_0836; pyruvate dehydrogenase E1 component subunit beta: JCM16775_0837; dihydrolipoyl dehydrogenase: lpdA (JCM16775_0839); pyruvate dehydrogenase E2 component (dihydrolipoyllysine-residue acetyltransferase): JCM16775_0838. Alternatively: 2 Reduced ferredoxin + Acetyl-CoA + CO2 + 2 H+ <=> 2 Oxidized ferredoxin + Pyruvate + CoA (R01196, EC 1.2.7.1). Catalysed by pyruvate-ferredoxin/flavodoxin oxidoreductase: JCM16775_2036. Alternatively: Pyruvate + CoA + Oxidized flavodoxin <=> Acetyl-CoA + CO2 + Reduced flavodoxin (R10866, EC 1.2.8.1). Catalysed by pyruvate-ferredoxin/flavodoxin oxidoreductase: JCM16775_2036.
4) Enzyme N6-(dihydrolipoyl)lysine => Enzyme N6-(lipoyl)lysine. Enzyme N6-(dihydrolipoyl)lysine + NAD+ <=> Enzyme N6-(lipoyl)lysine + NADH + H+ (R07618, EC 1.8.1.4). Catalysed by dihydrolipoyl dehydrogenase: lpdA.

[Reaction sequence 4]
1) L-Serine => O-Acetyl-L-serine. L-Serine + Acetyl-CoA <=> O-Acetyl-L-serine + CoA (R00586, EC 2.3.1.30). Catalysed by serine O-acetyltransferase: JCM16775_0055.
2) O-Acetyl-L-serine + Hydrogen sulfide => L-Cysteine. O-Acetyl-L-serine + Hydrogen sulfide <=> L-Cysteine + Acetate (R00897, EC 2.5.1.47). Catalysed by cysteine synthase: JCM16775_0056.

[Reaction sequence 5]
1) Acetyl-CoA <=> Acetyl phosphate. Acetyl-CoA + Orthophosphate <=> CoA + Acetyl phosphate (R00230, EC 2.3.1.8). Catalysed by phosphate acetyltransferase: JCM16775_0237; putative phosphotransacetylase: JCM16775_2443.
2) Acetyl phosphate <=> Acetate. ATP + Acetate <=> ADP + Acetyl phosphate (R00315, EC 2.7.2.1). Catalysed by acetate kinase: JCM16775_0238.

[Reaction sequence 6 (genes listed for only part of it)]
1) CO2 + D-Ribulose 1,5-bisphosphate => 3-Phospho-D-glycerate. Reaction R00024.
2) 3-Phospho-D-glycerate <=> 3-Phospho-D-glyceroyl phosphate. Reaction R01512 (JCM16775_0173), as in step 7 of reaction sequence 1.
3) 3-Phospho-D-glyceroyl phosphate <=> D-Glyceraldehyde 3-phosphate. Reaction R01061 (JCM16775_2392), as in step 6 of reaction sequence 1.
4) D-Glyceraldehyde 3-phosphate <=> Glycerone phosphate. Reaction R01015 (JCM16775_0656), as in step 5 of reaction sequence 1.
5) D-Glyceraldehyde 3-phosphate + Glycerone phosphate <=> D-Fructose 1,6-bisphosphate. Reaction R01068 (fda, JCM16775_2255), as in step 4 of reaction sequence 1.
6) D-Fructose 1,6-bisphosphate => D-Fructose 6-phosphate. Reaction R00762.
7) D-Fructose 6-phosphate + D-Glyceraldehyde 3-phosphate <=> D-Erythrose 4-phosphate + D-Xylulose 5-phosphate (R01067, EC 2.2.1.1). Catalysed by transketolase: JCM16775_0142, JCM16775_1727, JCM16775_1728, JCM16775_2132, JCM16775_2133.
8) D-Erythrose 4-phosphate + Glycerone phosphate => Sedoheptulose 1,7-bisphosphate. Sedoheptulose 1,7-bisphosphate <=> Glycerone phosphate + D-Erythrose 4-phosphate (R01829, EC 4.1.2.13). Catalysed by fructose-bisphosphate aldolase, class I: fda; fructose-bisphosphate aldolase, class II: JCM16775_2255.
9) From the product of step 7: D-Erythrose 4-phosphate + D-Fructose 6-phosphate <=> Sedoheptulose 7-phosphate + D-Glyceraldehyde 3-phosphate. Reaction R08575.
10) From the product of step 8: Sedoheptulose 1,7-bisphosphate => Sedoheptulose 7-phosphate. Reaction R01845.
11) Sedoheptulose 7-phosphate + D-Glyceraldehyde 3-phosphate <=> D-Ribose 5-phosphate + D-Xylulose 5-phosphate (R01641, EC 2.2.1.1). Catalysed by transketolase: JCM16775_0142, JCM16775_1727, JCM16775_1728, JCM16775_2132, JCM16775_2133.
12) D-Ribose 5-phosphate <=> D-Ribulose 5-phosphate (R01056, EC 5.3.1.6). Catalysed by ribose 5-phosphate isomerase B: JCM16775_1226.
13) From the product of step 11: D-Xylulose 5-phosphate <=> D-Ribulose 5-phosphate. D-Ribulose 5-phosphate <=> D-Xylulose 5-phosphate (R01529, EC 5.1.3.1). Catalysed by ribulose-phosphate 3-epimerase: JCM16775_2250.
14) D-Ribulose 5-phosphate => D-Ribulose 1,5-bisphosphate. Reaction R01523.

[Reaction sequence 7 (genes listed for only part of it)]
1) Phosphoenolpyruvate => Oxaloacetate. Orthophosphate + Oxaloacetate <=> H2O + Phosphoenolpyruvate + CO2 (R00345, EC 4.1.1.31). Catalysed by phosphoenolpyruvate carboxylase: JCM16775_2071.
2) Oxaloacetate <=> L-Aspartate. Reaction R00355.
3) L-Aspartate <=> Oxaloacetate. Reaction R00355.
4) Oxaloacetate => Phosphoenolpyruvate. ATP + Oxaloacetate <=> ADP + Phosphoenolpyruvate + CO2 (R00341, EC 4.1.1.49). Catalysed by phosphoenolpyruvate carboxykinase (ATP): JCM16775_0022.

[Further reactions]
* Acetyl-CoA => Malonyl-CoA. ATP + Acetyl-CoA + HCO3- <=> ADP + Orthophosphate + Malonyl-CoA (R00742, EC 6.4.1.2). Catalysed by acetyl-CoA carboxylase, biotin carboxylase subunit: JCM16775_2000; acetyl-CoA carboxylase carboxyl transferase subunit alpha: JCM16775_2090; acetyl-CoA carboxylase carboxyl transferase subunit beta: JCM16775_2091; acetyl-CoA carboxylase biotin carboxyl carrier protein: JCM16775_1999, JCM16775_2186.
* Glycine => L-Serine. 5,10-Methylenetetrahydrofolate + Glycine + H2O <=> Tetrahydrofolate + L-Serine (R00945, EC 2.1.2.1). Catalysed by glycine hydroxymethyltransferase: glyA (JCM16775_1108).
* Glycine => Ammonia. Glycine + Tetrahydrofolate + NAD+ <=> 5,10-Methylenetetrahydrofolate + Ammonia + CO2 + NADH + H+ (R01221, EC 1.4.1.27). Catalysed by dihydrolipoyl dehydrogenase: lpdA.
* Formate + Tetrahydrofolate => 10-Formyltetrahydrofolate. Tetrahydrofolate + Formate + ATP <=> ADP + Orthophosphate + 10-Formyltetrahydrofolate (R00943, EC 6.3.4.3). Catalysed by formate--tetrahydrofolate ligase: JCM16775_0811.
* 10-Formyltetrahydrofolate => 5,10-Methenyltetrahydrofolate. 5,10-Methenyltetrahydrofolate + H2O <=> 10-Formyltetrahydrofolate + H+ (R01655, EC 3.5.4.9). Catalysed by methylenetetrahydrofolate dehydrogenase (NADP+) / methenyltetrahydrofolate cyclohydrolase: JCM16775_2187.
* 5,10-Methenyltetrahydrofolate => 5,10-Methylenetetrahydrofolate. 5,10-Methylenetetrahydrofolate + NADP+ <=> 5,10-Methenyltetrahydrofolate + NADPH (R01220, EC 1.5.1.5). Catalysed by methylenetetrahydrofolate dehydrogenase (NADP+) / methenyltetrahydrofolate cyclohydrolase: JCM16775_2187.
* 5,10-Methylenetetrahydrofolate => 5-Methyltetrahydrofolate. 5-Methyltetrahydrofolate + NAD+ <=> 5,10-Methylenetetrahydrofolate + NADH + H+ (R07168, EC 1.5.1.54). Catalysed by methylenetetrahydrofolate reductase (NADH): JCM16775_2089.
* Dihydrolipoylprotein => Lipoylprotein. Dihydrolipoylprotein + NAD+ <=> Lipoylprotein + NADH + H+ (R03815, EC 1.8.1.4). Catalysed by dihydrolipoyl dehydrogenase: lpdA.
* 3-Phospho-D-glycerate => 3-Phosphonooxypyruvate. 3-Phospho-D-glycerate + NAD+ <=> 3-Phosphonooxypyruvate + NADH + H+ (R01513, EC 1.1.1.95). Catalysed by D-3-phosphoglycerate dehydrogenase / 2-oxoglutarate reductase: JCM16775_1514.
* D-Ribose 5-phosphate <=> 5-Phospho-alpha-D-ribose 1-diphosphate. ATP + D-Ribose 5-phosphate <=> AMP + 5-Phospho-alpha-D-ribose 1-diphosphate (R01049, EC 2.7.6.1). Catalysed by ribose-phosphate pyrophosphokinase: JCM16775_0269.
* (Z)-But-2-ene-1,2,3-tricarboxylate <=> (2S,3R)-3-Hydroxybutane-1,2,3-tricarboxylate. (2S,3R)-3-Hydroxybutane-1,2,3-tricarboxylate <=> (Z)-But-2-ene-1,2,3-tricarboxylate + H2O (R04425, EC 4.2.1.99). Catalysed by aconitate hydratase A / 2-methylisocitrate dehydratase: JCM16775_1140.
* Crotonoyl-CoA => Butanoyl-CoA. Butanoyl-CoA + NAD+ <=> Crotonoyl-CoA + NADH + H+ (R01171, EC 1.3.1.44). Catalysed by enoyl-[acyl-carrier protein] reductase / trans-2-enoyl-CoA reductase (NAD+): JCM16775_1698.
* D-Glyceraldehyde 3-phosphate => 3-Phospho-D-glycerate. D-Glyceraldehyde 3-phosphate + NADP+ + H2O <=> 3-Phospho-D-glycerate + NADPH + H+ (R01058, EC 1.2.1.9). Catalysed by glyceraldehyde-3-phosphate dehydrogenase (NADP+): JCM16775_2204.
* 2-Oxoglutarate => Succinyl-CoA. 2-Oxoglutarate + CoA + NAD+ <=> Succinyl-CoA + CO2 + NADH + H+ (R08549, EC 1.2.1.105). Catalysed by dihydrolipoyl dehydrogenase: lpdA.
* alpha-D-Glucose 6-phosphate <=> beta-D-Fructose 6-phosphate (R02740, EC 5.3.1.9). Catalysed by glucose-6-phosphate isomerase: pgi.
* L-Serine => Ammonia + Pyruvate. L-Serine <=> Pyruvate + Ammonia (R00220, EC 4.3.1.19). Catalysed by threonine dehydratase: ilvA1 (JCM16775_1010).

This pathway is Carbon metabolism - Leptotrichia hofstadii.
KEGG pathway lhf01200
Class: Pathway map

Carbon metabolism is the most basic aspect of life. This map presents an overall view of central carbon metabolism, where the number of carbons is shown for each compound denoted by a circle, excluding a cofactor (CoA, CoM, THF, or THMPT) that is replaced by an asterisk. The map contains carbon utilization pathways of glycolysis (map00010), pentose phosphate pathway (map00030), and citrate cycle (map00020), and six known carbon fixation pathways (map00710 and map00720) as well as some pathways of methane metabolism (map00680). The six carbon fixation pathways are: (1) reductive pentose phosphate cycle (Calvin cycle) in plants and cyanobacteria that perform oxygenic photosynthesis, (2) reductive citrate cycle in photosynthetic green sulfur bacteria and some chemolithoautotrophs, (3) 3-hydroxypropionate bi-cycle in photosynthetic green nonsulfur bacteria, two variants of 4-hydroxybutyrate pathways in Crenarchaeota called (4) hydroxypropionate-hydroxybutyrate cycle and (5) dicarboxylate-hydroxybutyrate cycle, and (6) reductive acetyl-CoA pathway in methanogenic bacteria.

[Modules complete in this genome]
* Cysteine biosynthesis, serine => cysteine (M00021)
* Citrate cycle, first carbon oxidation, oxaloacetate => 2-oxoglutarate (M00010)
* Glycolysis, core module involving three-carbon compounds (M00002)
* PRPP biosynthesis, ribose-5P => PRPP (M00005)
* Glycolysis (Embden-Meyerhof pathway), glucose => pyruvate (M00001)
* Phosphate acetyltransferase-acetate kinase pathway, acetyl-CoA => acetate (M00579)
* Pyruvate oxidation, pyruvate => acetyl-CoA (M00307)
